A KEGG organism pathway
Organism: Cupriavidus necator NH9 (Prokaryotes > Bacteria > Betaproteobacteria > Cupriavidus)
Derived from the reference map by orthology, which does not show that the pathway is active here.

[Reaction sequence 1 (genes listed for only part of it)]
(1) L-Serine => O-Phospho-L-serine. Reaction R12344. No gene is listed for this step.
(2) O-Phospho-L-serine => N-[(2S)-2-Amino-2-carboxyethyl]-L-glutamate. O-Phospho-L-serine + L-Glutamate <=> N-[(2S)-2-Amino-2-carboxyethyl]-L-glutamate + Orthophosphate (R11705, EC 2.5.1.140). Catalysed by N-(2-amino-2-carboxyethyl)-L-glutamate synthase: BJN34_08325.
(3) N-[(2S)-2-Amino-2-carboxyethyl]-L-glutamate => L-2,3-Diaminopropanoate. N-[(2S)-2-Amino-2-carboxyethyl]-L-glutamate + NAD+ + H2O <=> 2-Oxoglutarate + L-2,3-Diaminopropanoate + NADH + H+ (R11655, EC 1.5.1.51). Catalysed by N-[(2S)-2-amino-2-carboxyethyl]-L-glutamate dehydrogenase: BJN34_08320.
(4) L-2,3-Diaminopropanoate + Citrate => 2-[(L-Alanin-3-ylcarbamoyl)methyl]-2-hydroxybutanedioate. ATP + L-2,3-Diaminopropanoate + Citrate <=> AMP + Diphosphate + 2-[(L-Alanin-3-ylcarbamoyl)methyl]-2-hydroxybutanedioate (R12308, EC 6.3.2.54). Catalysed by L-2,3-diaminopropanoate---citrate ligase: BJN34_08305.
(5) 2-[(L-Alanin-3-ylcarbamoyl)methyl]-2-hydroxybutanedioate => 2-[(2-Aminoethylcarbamoyl)methyl]-2-hydroxybutanedioate. 2-[(L-Alanin-3-ylcarbamoyl)methyl]-2-hydroxybutanedioate <=> 2-[(2-Aminoethylcarbamoyl)methyl]-2-hydroxybutanedioate + CO2 (R12309, EC 4.1.1.117). Catalysed by 2-[(L-alanin-3-ylcarbamoyl)methyl]-2-hydroxybutanedioate decarboxylase: BJN34_08290.
(6) 2-[(2-Aminoethylcarbamoyl)methyl]-2-hydroxybutanedioate => 2-[(L-Alanin-3-ylcarbamoyl)methyl]-3-(2-aminoethylcarbamoyl)-2-hydroxypropanoate. ATP + 2-[(2-Aminoethylcarbamoyl)methyl]-2-hydroxybutanedioate + L-2,3-Diaminopropanoate <=> AMP + Diphosphate + 2-[(L-Alanin-3-ylcarbamoyl)methyl]-3-(2-aminoethylcarbamoyl)-2-hydroxypropanoate (R12311, EC 6.3.2.55). Catalysed by 2-[(L-alanin-3-ylcarbamoyl)methyl]-3-(2-aminoethylcarbamoyl)-2-hydroxypropanoate/diaminobutyryl-citryl-ethanolamine synthase: BJN34_08300.
(7) 2-[(L-Alanin-3-ylcarbamoyl)methyl]-3-(2-aminoethylcarbamoyl)-2-hydroxypropanoate => Staphyloferrin B. ATP + 2-[(L-Alanin-3-ylcarbamoyl)methyl]-3-(2-aminoethylcarbamoyl)-2-hydroxypropanoate + 2-Oxoglutarate <=> AMP + Diphosphate + Staphyloferrin B (R12312, EC 6.3.2.56). Catalysed by staphyloferrin B/achromobactin synthase: BJN34_08315.

Name of this pathway: Biosynthesis of various siderophores - Cupriavidus necator NH9
KEGG pathway cuh00975
Class: Metabolism > Biosynthesis of other secondary metabolites
